A KEGG organism pathway
Organism: Astur gentilis (Northern goshawk) (Eukaryotes > Animals > Birds > Accipitriformes)
The steps and any description are KEGG's general ones. This genome's genes are matched to them by orthology.
Only part of this genome's gene assignments is listed here. (part 6 of 14)

## Reaction sequence 90 (genes listed for only part of it)
(17) 7alpha-Hydroxy-5beta-cholestan-3-one <=> 3alpha,7alpha-Dihydroxy-5beta-cholestane. Reaction R04818 or R04819.
(18) 3alpha,7alpha-Dihydroxy-5beta-cholestane <=> 3alpha,7alpha,26-Trihydroxy-5beta-cholestane. 3alpha,7alpha-Dihydroxy-5beta-cholestane + Oxygen + 2 H+ + 2 Reduced adrenal ferredoxin <=> 3alpha,7alpha,26-Trihydroxy-5beta-cholestane + H2O + 2 Oxidized adrenal ferredoxin (R04806, EC 1.14.15.15). Catalysed by cholestanetriol 26-monooxygenase: CYP27A1.
(19) 3alpha,7alpha,26-Trihydroxy-5beta-cholestane <=> 3alpha,7alpha-Dihydroxy-5beta-cholestan-26-al (R08758, EC 1.14.15.15). Catalysed by cholestanetriol 26-monooxygenase: CYP27A1.
(20) 3alpha,7alpha-Dihydroxy-5beta-cholestan-26-al <=> 3alpha,7alpha-Dihydroxy-5beta-cholestanate. 3alpha,7alpha-Dihydroxy-5beta-cholestan-26-al + Oxygen + 2 H+ + 2 Reduced adrenal ferredoxin <=> 3alpha,7alpha-Dihydroxy-5beta-cholestanate + H2O + 2 Oxidized adrenal ferredoxin (R08760, EC 1.14.15.15). Catalysed by cholestanetriol 26-monooxygenase: CYP27A1.
(21) 3alpha,7alpha-Dihydroxy-5beta-cholestanate <=> (25R)-3alpha,7alpha-Dihydroxy-5beta-cholestanoyl-CoA. Reaction R08738.
(22) (25R)-3alpha,7alpha-Dihydroxy-5beta-cholestanoyl-CoA <=> (25S)-3alpha,7alpha-Dihydroxy-5beta-cholestanoyl-CoA (R08739, EC 5.1.99.4). Catalysed by alpha-methylacyl-CoA racemase: AMACR.
(23) (25S)-3alpha,7alpha-Dihydroxy-5beta-cholestanoyl-CoA <=> (24E)-3alpha,7alpha-Dihydroxy-5beta-cholest-24-enoyl-CoA. Reaction R08740 (ACOX2), as in step 5 of reaction sequence 20.
(24) (24E)-3alpha,7alpha-Dihydroxy-5beta-cholest-24-enoyl-CoA <=> (24R,25R)-3alpha,7alpha,24-Trihydroxy-5beta-cholestanoyl-CoA. Reaction R04809 (HSD17B4), as in step 6 of reaction sequence 20.
(25) (24R,25R)-3alpha,7alpha,24-Trihydroxy-5beta-cholestanoyl-CoA <=> 3alpha,7alpha-Dihydroxy-5beta-24-oxocholestanoyl-CoA. Reaction R04810 (HSD17B4), as in step 7 of reaction sequence 20.
(26) 3alpha,7alpha-Dihydroxy-5beta-24-oxocholestanoyl-CoA <=> Chenodeoxycholoyl-CoA. Reaction R04811 (SCP2), as in step 8 of reaction sequence 20.
(27) Chenodeoxycholoyl-CoA <=> Chenodeoxycholate. Chenodeoxycholate + CoA <=> Chenodeoxycholoyl-CoA + H2O (R03974, EC 3.1.2.27). Catalysed by bile acid-CoA:amino acid N-acyltransferase: 126046987; acyl-CoA thioesterase 8: ACOT8.

## Reaction sequence 91 (genes listed for only part of it)
(1) Dolichyl phosphate D-mannose + [Protein]-L-serine <=> (Man)1 (Ser/Thr)1. Dolichyl phosphate D-mannose + [Protein]-L-serine <=> Dolichyl phosphate + G13027 (R07620, EC 2.4.1.109). Catalysed by dolichyl-phosphate-mannose-protein mannosyltransferase: POMT2 (126049529), POMT1 (126052035).
(2) (Man)1 (Ser/Thr)1 <=> (GlcNAc)1 (Man)1 (Ser/Thr)1. UDP-N-acetyl-D-glucosamine + G13027 <=> UDP + G13087 (R11407, EC 2.4.1.312). Catalysed by protein O-mannose beta-1,4-N-acetylglucosaminyltransferase: POMGNT2 (126045796).
(3) (GlcNAc)1 (Man)1 (Ser/Thr)1 <=> O-mannose core M3. G13087 + UDP-N-acetyl-D-galactosamine <=> O-mannose core M3 + UDP (R12292, EC 2.4.1.313). Catalysed by beta-1,3-N-acetylgalactosaminyltransferase 2: B3GALNT2 (126051826).
(4) O-mannose core M3 <=> Phospho-core M3. O-mannose core M3 + ATP <=> Phospho-core M3 + ADP (R12293, EC 2.7.1.183). Catalysed by glycoprotein-mannosyl O6-kinase: POMK (126044972).
(5) New starting compound: CTP + D-Ribitol 5-phosphate <=> CDP-ribitol. CTP + D-Ribitol 5-phosphate <=> Diphosphate + CDP-ribitol (R02921, EC 2.7.7.40). Catalysed by D-ribitol-5-phosphate cytidylyltransferase: CRPPA (126037898).
(6) CDP-ribitol + Phospho-core M3 <=> (GalNAc)1 (GlcNAc)1 (Man)1 (Rib-ol)1 (P)2 (Ser/Thr)1. Phospho-core M3 + CDP-ribitol <=> G13093 + CMP (R12294, EC 2.7.8.-). Catalysed by fukutin: FKTN (126036029).
(7) (GalNAc)1 (GlcNAc)1 (Man)1 (Rib-ol)1 (P)2 (Ser/Thr)1 <=> (GalNAc)1 (GlcNAc)1 (Man)1 (Rib-ol)2 (P)3 (Ser/Thr)1. G13093 + CDP-ribitol <=> G13094 + CMP (R12295, EC 2.7.8.-). Catalysed by fukutin-related protein: FKRP (126037088).
(8) (GalNAc)1 (GlcNAc)1 (Man)1 (Rib-ol)2 (P)3 (Ser/Thr)1 <=> (GalNAc)1 (GlcNAc)1 (Man)1 (Rib-ol)2 (Xyl)1 (P)3 (Ser/Thr)1. UDP-D-xylose + G13094 <=> UDP + G13095 (R12244, EC 2.4.2.61). Catalysed by alpha-dystroglycan beta1,4-xylosyltransferase: RXYLT1 (126034480).
(9) (GalNAc)1 (GlcNAc)1 (Man)1 (Rib-ol)2 (Xyl)1 (P)3 (Ser/Thr)1 <=> (GalNAc)1 (GlcA)1 (GlcNAc)1 (Man)1 (Rib-ol)2 (Xyl)1 (P)3 (Ser/Thr)1. Reaction R12296.
(10) (GalNAc)1 (GlcA)1 (GlcNAc)1 (Man)1 (Rib-ol)2 (Xyl)1 (P)3 (Ser/Thr)1 <=> (GalNAc)1 (GlcA)1 (GlcNAc)1 (Man)1 (Rib-ol)2 (Xyl)2 (P)3 (Ser/Thr)1. G13096 + UDP-D-xylose <=> G13097 + UDP (R12297, EC 2.4.2.-). Catalysed by glycosyltransferase-like protein LARGE: LARGE2 (126049402).
(11) (GalNAc)1 (GlcA)1 (GlcNAc)1 (Man)1 (Rib-ol)2 (Xyl)2 (P)3 (Ser/Thr)1 <=> (GalNAc)1 (GlcA)2 (GlcNAc)1 (Man)1 (Rib-ol)2 (Xyl)2 (P)3 (Ser/Thr)1. G13097 + UDP-D-glucuronate <=> G13098 + UDP (R12298, EC 2.4.1.-). Catalysed by glycosyltransferase-like protein LARGE: LARGE2.

## Reaction sequence 92 (genes listed for only part of it)
(1) D-Ribulose 1,5-bisphosphate <=> 2-Phosphoglycolate + 3-Phospho-D-glycerate. Reaction R03140.
(2) 2-Phosphoglycolate <=> Glycolate. 2-Phosphoglycolate + H2O <=> Glycolate + Orthophosphate (R01334, EC 3.1.3.18). Catalysed by phosphoglycolate phosphatase: PGP (126033978).
(3) Glycolate + Oxygen <=> Glyoxylate + Hydrogen peroxide (R00475, EC 1.1.3.15). Catalysed by (S)-2-hydroxy-acid oxidase: HAO1 (126038810), HAO2 (126049062).
(4) Hydrogen peroxide => Oxygen. 2 Hydrogen peroxide <=> Oxygen + 2 H2O (R00009, EC 1.11.1.6). Catalysed by catalase: CAT (126046986).
(5) From the product of step 3: Glyoxylate + L-Glutamate <=> 2-Oxoglutarate + Glycine. Glycine + 2-Oxoglutarate <=> Glyoxylate + L-Glutamate (R00372, EC 2.6.1.44). Catalysed by alanine-glyoxylate transaminase / (R)-3-amino-2-methylpropionate-pyruvate transaminase: AGXT2 (126036528); alanine-glyoxylate transaminase / serine-glyoxylate transaminase / serine-pyruvate transaminase: AGXT (126039527).
  Alternative to step 5: Glyoxylate <=> Glycine. L-Alanine + Glyoxylate <=> Pyruvate + Glycine (R00369, EC 2.6.1.44). Catalysed by alanine-glyoxylate transaminase / (R)-3-amino-2-methylpropionate-pyruvate transaminase: AGXT2; alanine-glyoxylate transaminase / serine-glyoxylate transaminase / serine-pyruvate transaminase: AGXT.
(6) Glycine <=> L-Serine. Reaction R00945 (SHMT1, SHMT2), as in step 1 of reaction sequence 36.
(7) L-Serine + Glyoxylate <=> Hydroxypyruvate + Glycine (R00588, EC 2.6.1.45). Catalysed by alanine-glyoxylate transaminase / serine-glyoxylate transaminase / serine-pyruvate transaminase: AGXT.
(8) Hydroxypyruvate <=> D-Glycerate. D-Glycerate + NAD+ <=> Hydroxypyruvate + NADH + H+ (R01388, EC 1.1.1.81). Catalysed by glyoxylate/hydroxypyruvate reductase: GRHPR (126035688). Alternatively: D-Glycerate + NADP+ <=> Hydroxypyruvate + NADPH + H+ (R01392, EC 1.1.1.79, 1.1.1.81). Catalysed by glyoxylate/hydroxypyruvate reductase: GRHPR.
(9) D-Glycerate <=> 3-Phospho-D-glycerate. Reaction R01514.
(10) From the product of step 7: Glycine <=> Ammonia. Reaction R01221 (GLDC, DLD, AMT, GCSH), as in step 4 of reaction sequence 52.

## Reaction sequence 93 (genes listed for only part of it)
(1) GTP <=> Formamidopyrimidine nucleoside triphosphate. Reaction R00428 (GCH1), as in step 1 of reaction sequence 30.
(2) Formamidopyrimidine nucleoside triphosphate <=> 2,5-Diaminopyrimidine nucleoside triphosphate. Reaction R05046 (GCH1), as in step 2 of reaction sequence 30.
(3) 2,5-Diaminopyrimidine nucleoside triphosphate <=> 2,5-Diamino-6-(5'-triphosphoryl-3',4'-trihydroxy-2'-oxopentyl)-amino-4-oxopyrimidine. Reaction R05048 (GCH1), as in step 3 of reaction sequence 30.
(4) 2,5-Diamino-6-(5'-triphosphoryl-3',4'-trihydroxy-2'-oxopentyl)-amino-4-oxopyrimidine <=> 7,8-Dihydroneopterin 3'-triphosphate. Reaction R04639 (GCH1), as in step 4 of reaction sequence 30.
(5) 7,8-Dihydroneopterin 3'-triphosphate <=> Dihydroneopterin phosphate. Reaction R04638.
(6) Dihydroneopterin phosphate <=> 7,8-Dihydroneopterin. Reaction R04621.
  Alternative to steps 5-6: 7,8-Dihydroneopterin 3'-triphosphate <=> 7,8-Dihydroneopterin. 7,8-Dihydroneopterin 3'-triphosphate + 3 H2O <=> 7,8-Dihydroneopterin + 3 Orthophosphate (R04620, EC 3.1.3.1). Catalysed by alkaline phosphatase: 126039357, ALPL (126042470).
(7) 7,8-Dihydroneopterin <=> 6-(Hydroxymethyl)-7,8-dihydropterin. Reaction R03504.
(8) 6-(Hydroxymethyl)-7,8-dihydropterin <=> 6-Hydroxymethyl-7,8-dihydropterin diphosphate. Reaction R03503.
(9) From the product of step 7: 6-(Hydroxymethyl)-7,8-dihydropterin <=> Dihydropteroate. Reaction R03066.
(10) From the product of step 8: 6-Hydroxymethyl-7,8-dihydropterin diphosphate <=> Dihydropteroate. Reaction R03067.
(11) Dihydropteroate <=> Dihydrofolate. ATP + Dihydropteroate + L-Glutamate <=> ADP + Orthophosphate + Dihydrofolate (R02237, EC 6.3.2.17). Catalysed by folylpolyglutamate synthase: FPGS (126052041).
(12) Dihydrofolate <=> Tetrahydrofolate. Tetrahydrofolate + NAD+ <=> Dihydrofolate + NADH + H+ (R00936, EC 1.5.1.3). Catalysed by dihydrofolate reductase: DHFR (126036343). Alternatively: Tetrahydrofolate + NADP+ <=> Dihydrofolate + NADPH + H+ (R00939, EC 1.5.1.3). Catalysed by dihydrofolate reductase: DHFR.

## Reaction sequence 94 (genes listed for only part of it)
(1) L-Leucine <=> 4-Methyl-2-oxopentanoate. L-Leucine + 2-Oxoglutarate <=> 4-Methyl-2-oxopentanoate + L-Glutamate (R01090, EC 2.6.1.42). Catalysed by branched-chain amino acid aminotransferase: 126034867, BCAT1 (126048054).
(2) 4-Methyl-2-oxopentanoate + Enzyme N6-(lipoyl)lysine => [Dihydrolipoyllysine-residue (2-methylpropanoyl)transferase] S-(3-methylbutanoyl)dihydrolipoyllysine. 4-Methyl-2-oxopentanoate + Thiamin diphosphate <=> 3-Methyl-1-hydroxybutyl-ThPP + CO2 (R07601, EC 1.2.4.4). Catalysed by 2-oxoisovalerate dehydrogenase E1 component subunit alpha: BCKDHA (126037483); 2-oxoisovalerate dehydrogenase E1 component subunit beta: BCKDHB (126046103). Then: 3-Methyl-1-hydroxybutyl-ThPP + Enzyme N6-(lipoyl)lysine <=> [Dihydrolipoyllysine-residue (2-methylpropanoyl)transferase] S-(3-methylbutanoyl)dihydrolipoyllysine + Thiamin diphosphate (R07602, EC 1.2.4.4). Catalysed by 2-oxoisovalerate dehydrogenase E1 component subunit alpha: BCKDHA; 2-oxoisovalerate dehydrogenase E1 component subunit beta: BCKDHB.
(3) [Dihydrolipoyllysine-residue (2-methylpropanoyl)transferase] S-(3-methylbutanoyl)dihydrolipoyllysine <=> 3-Methylbutanoyl-CoA + Enzyme N6-(dihydrolipoyl)lysine. 3-Methylbutanoyl-CoA + Enzyme N6-(dihydrolipoyl)lysine <=> CoA + [Dihydrolipoyllysine-residue (2-methylpropanoyl)transferase] S-(3-methylbutanoyl)dihydrolipoyllysine (R04097, EC 2.3.1.168). Catalysed by 2-oxoisovalerate dehydrogenase E2 component (dihydrolipoyl transacylase): DBT (126042282).
(4) Enzyme N6-(dihydrolipoyl)lysine <=> Enzyme N6-(lipoyl)lysine. Reaction R07618 (DLD), as in step 6 of reaction sequence 6.
(5) From the product of step 3: 3-Methylbutanoyl-CoA <=> 3-Methylcrotonyl-CoA. 3-Methylbutanoyl-CoA + FAD <=> 3-Methylcrotonyl-CoA + FADH2 (R04095, EC 1.3.8.4, 1.3.8.7). Catalysed by acyl-CoA dehydrogenase: ACADM; isovaleryl-CoA dehydrogenase: IVD (126047427).
(6) 3-Methylcrotonyl-CoA <=> 3-Methylglutaconyl-CoA. ATP + 3-Methylcrotonyl-CoA + HCO3- <=> ADP + Orthophosphate + 3-Methylglutaconyl-CoA (R04138, EC 6.4.1.4). Catalysed by 3-methylcrotonyl-CoA carboxylase alpha subunit: MCCC1 (126039963); 3-methylcrotonyl-CoA carboxylase beta subunit: MCCC2 (126036299), 126042035.
(7) 3-Methylglutaconyl-CoA <=> (S)-3-Hydroxy-3-methylglutaryl-CoA. Reaction R02085.
(8) (S)-3-Hydroxy-3-methylglutaryl-CoA <=> Acetoacetate. (S)-3-Hydroxy-3-methylglutaryl-CoA <=> Acetyl-CoA + Acetoacetate (R01360, EC 4.1.3.4). Catalysed by hydroxymethylglutaryl-CoA lyase: HMGCLL1 (126046683), HMGCL (126047174).

## Reaction sequence 95 (genes listed for only part of it)
(1) 1-Phosphatidyl-D-myo-inositol <=> (GlcNAc)1 (Ino-P)1. UDP-N-acetyl-D-glucosamine + 1-Phosphatidyl-D-myo-inositol <=> UDP + G00143 (R05916, EC 2.4.1.198). Catalysed by phosphatidylinositol N-acetylglucosaminyltransferase subunit A: PIGA (126052890); phosphatidylinositol N-acetylglucosaminyltransferase subunit H: PIGH (126049445); phosphatidylinositol N-acetylglucosaminyltransferase subunit C: PIGC (126042345); phosphatidylinositol N-acetylglucosaminyltransferase subunit Q: PIGQ (126034027); phosphatidylinositol N-acetylglucosaminyltransferase subunit P: PIGP (126053247); dolichol phosphate-mannose biosynthesis regulatory protein: DPM2 (126052161); phosphatidylinositol N-acetylglucosaminyltransferase subunit Y: PIGY (126044659).
(2) (GlcNAc)1 (Ino-P)1 <=> (GlcN)1 (Ino-P)1. G00143 + H2O <=> G00144 + Acetate (R05917, EC 3.5.1.89). Catalysed by N-acetylglucosaminylphosphatidylinositol deacetylase: PIGL (126039616).
(3) (GlcN)1 (Ino-P)1 <=> (GlcN)1 (Ino(acyl)-P)1. Reaction R05918.
(4) (GlcN)1 (Ino(acyl)-P)1 <=> (GlcN)1 (Ino(acyl)-P)1 (Man)1. Dolichyl phosphate D-mannose + G00145 <=> Dolichyl phosphate + G00146 (R05919, EC 2.4.1.-). Catalysed by GPI mannosyltransferase 1 subunit M: PIGM (126051468); GPI mannosyltransferase 1 subunit X: PIGX (126039562).
(5) (GlcN)1 (Ino(acyl)-P)1 (Man)1 <=> (GlcN)1 (Ino(acyl)-P)1 (Man)2. G00146 + Dolichyl phosphate D-mannose <=> G13128 + Dolichyl phosphate (R12350, EC 2.4.1.-). Catalysed by GPI mannosyltransferase 2: PIGV (126047394).
(6) (GlcN)1 (Ino(acyl)-P)1 (Man)2 <=> (GlcN)1 (Ino(acyl)-P)1 (Man)2 (EtN)1 (P)1. G13128 + Phosphatidylethanolamine <=> G00148 + 1,2-Diacyl-sn-glycerol (R12351, EC 2.7.-.-). Catalysed by GPI ethanolamine phosphate transferase 1: PIGN (126048679).
(7) (GlcN)1 (Ino(acyl)-P)1 (Man)2 (EtN)1 (P)1 <=> (GlcN)1 (Ino(acyl)-P)1 (Man)3 (EtN)1 (P)1. Dolichyl phosphate D-mannose + G00148 <=> Dolichyl phosphate + G00149 (R05922, EC 2.4.1.-). Catalysed by GPI mannosyltransferase 3: PIGB (126043884).
(8) (GlcN)1 (Ino(acyl)-P)1 (Man)3 (EtN)1 (P)1 <=> (GlcN)1 (Ino(acyl)-P)1 (Man)3 (EtN)2 (P)2. Phosphatidylethanolamine + G00149 <=> 1,2-Diacyl-sn-glycerol + G13044 (R08107, EC 2.7.-.-). Catalysed by GPI ethanolamine phosphate transferase 2/3 subunit F: PIGF (126052706); GPI ethanolamine phosphate transferase 3 subunit O: PIGO (126035894).
(9) (GlcN)1 (Ino(acyl)-P)1 (Man)3 (EtN)2 (P)2 <=> (GlcN)1 (Ino(acyl)-P)1 (Man)3 (EtN)3 (P)3. Phosphatidylethanolamine + G13044 <=> 1,2-Diacyl-sn-glycerol + G13152 (R12702, EC 2.7.-.-). Catalysed by GPI ethanolamine phosphate transferase 2/3 subunit F: PIGF; ethanolamine phosphate transferase 2 subunit G: PIGG (126036476).

## Reaction sequence 96 (genes listed for only part of it)
(1) Pregnenolone <=> 17alpha-Hydroxypregnenolone. Reaction R03783 (CYP17A1), as in step 1 of reaction sequence 27.
(2) 17alpha-Hydroxypregnenolone <=> 17alpha-Hydroxyprogesterone. 17alpha-Hydroxypregnenolone + NAD+ <=> 17alpha-Hydroxyprogesterone + NADH + H+ (R03327, EC 1.1.1.145, 5.3.3.1). Catalysed by 3beta-hydroxy-Delta5-steroid dehydrogenase / steroid Delta-isomerase: 126049087.
(3) 17alpha-Hydroxyprogesterone <=> 5alpha-Pregnan-17alpha-ol-3,20-dione. 5alpha-Pregnan-17alpha-ol-3,20-dione + NADP+ <=> 17alpha-Hydroxyprogesterone + NADPH + H+ (R13215, EC 1.3.1.22). Catalysed by 3-oxo-5-alpha-steroid 4-dehydrogenase 1: SRD5A1.
(4) 5alpha-Pregnan-17alpha-ol-3,20-dione <=> 5alpha-Pregnane-3alpha,17alpha-diol-20-one. Reaction R13216 or R13217.
(5) 5alpha-Pregnane-3alpha,17alpha-diol-20-one <=> Androsterone. 5alpha-Pregnane-3alpha,17alpha-diol-20-one + [Reduced NADPH---hemoprotein reductase] + Oxygen <=> Androsterone + Acetate + [Oxidized NADPH---hemoprotein reductase] + H2O (R13218, EC 1.14.14.32). Catalysed by steroid 17alpha-monooxygenase / 17alpha-hydroxyprogesterone deacetylase: CYP17A1.
(6) Androsterone <=> Androstan-3alpha,17beta-diol. Androstan-3alpha,17beta-diol + NAD+ <=> Androsterone + NADH + H+ (R13039, EC 1.1.1.-). Catalysed by hydroxysteroid 17beta dehydrogenase 11: HSD17B11 (126044897). Alternatively: Androsterone + NADPH + H+ <=> Androstan-3alpha,17beta-diol + NADP+ (R13219, EC 1.1.1.64). Catalysed by testosterone 17beta-dehydrogenase (NADP+): HSD17B3.
(7) Androstan-3alpha,17beta-diol <=> Dihydrotestosterone. Androstan-3alpha,17beta-diol + NAD+ <=> Dihydrotestosterone + NADH + H+ (R04330, EC 1.1.1.-). Catalysed by 11-cis-retinol dehydrogenase / 3alpha-hydroxysteroid dehydrogenase: RDH5 (126046456); retinol dehydrogenase / 3alpha-hydroxysteroid dehydrogenase: 126039555.

## Reaction sequence 97
(1) L-Glutamine <=> Carbamoyl phosphate. 2 ATP + L-Glutamine + HCO3- + H2O <=> 2 ADP + Orthophosphate + L-Glutamate + Carbamoyl phosphate (R00575, EC 6.3.5.5). Catalysed by carbamoyl-phosphate synthase / aspartate carbamoyltransferase / dihydroorotase: CAD (126046342).
(2) Carbamoyl phosphate <=> N-Carbamoyl-L-aspartate. Carbamoyl phosphate + L-Aspartate <=> Orthophosphate + N-Carbamoyl-L-aspartate (R01397, EC 2.1.3.2). Catalysed by carbamoyl-phosphate synthase / aspartate carbamoyltransferase / dihydroorotase: CAD.
(3) N-Carbamoyl-L-aspartate <=> (S)-Dihydroorotate. (S)-Dihydroorotate + H2O <=> N-Carbamoyl-L-aspartate (R01993, EC 3.5.2.3). Catalysed by carbamoyl-phosphate synthase / aspartate carbamoyltransferase / dihydroorotase: CAD.
(4) (S)-Dihydroorotate <=> Orotate. (S)-Dihydroorotate + Quinone <=> Orotate + Hydroquinone (R01868, EC 1.3.5.2). Catalysed by dihydroorotate dehydrogenase: DHODH (126041363).
(5) Orotate + 5-Phospho-alpha-D-ribose 1-diphosphate <=> Orotidine 5'-phosphate. Orotidine 5'-phosphate + Diphosphate <=> Orotate + 5-Phospho-alpha-D-ribose 1-diphosphate (R01870, EC 2.4.2.10). Catalysed by uridine monophosphate synthetase: UMPS (126042686).
(6) Orotidine 5'-phosphate <=> UMP. Orotidine 5'-phosphate <=> UMP + CO2 (R00965, EC 4.1.1.23). Catalysed by uridine monophosphate synthetase: UMPS.

## Reaction sequence 98 (genes listed for only part of it)
(1) Propanoyl-CoA <=> Propenoyl-CoA. Electron-transferring flavoprotein + Propanoyl-CoA <=> Reduced electron-transferring flavoprotein + Propenoyl-CoA (R04432, EC 1.3.8.1). Catalysed by butyryl-CoA dehydrogenase: ACADS. Alternatively: Propanoyl-CoA + Oxygen <=> Propenoyl-CoA + Hydrogen peroxide (R12356, EC 1.3.3.6). Catalysed by acyl-CoA oxidase: ACOX3, ACOX1.
(2) Propenoyl-CoA <=> 3-Hydroxypropionyl-CoA. 3-Hydroxypropionyl-CoA <=> Propenoyl-CoA + H2O (R03045, EC 4.2.1.17). Catalysed by enoyl-CoA hydratase: ECHS1; enoyl-CoA hydratase / 3-hydroxyacyl-CoA dehydrogenase / 3,2-trans-enoyl-CoA isomerase: EHHADH; enoyl-CoA hydratase / long-chain 3-hydroxyacyl-CoA dehydrogenase: HADHA.
(3) 3-Hydroxypropionyl-CoA <=> 3-Hydroxypropanoate. 3-Hydroxypropanoate + CoA <=> 3-Hydroxypropionyl-CoA + H2O (R03158, EC 3.1.2.4). Catalysed by 3-hydroxyisobutyryl-CoA hydrolase: HIBCH (126044811).
(4) 3-Hydroxypropanoate <=> 3-Oxopropanoate. Reaction R01608.
(5) 3-Oxopropanoate <=> Acetyl-CoA. 3-Oxopropanoate + CoA + NAD+ <=> Acetyl-CoA + CO2 + NADH + H+ (R00705, EC 1.2.1.18, 1.2.1.27). Catalysed by malonate-semialdehyde dehydrogenase (acetylating) / methylmalonate-semialdehyde dehydrogenase: ALDH6A1 (126049284). Alternatively: 3-Oxopropanoate + CoA + NADP+ <=> Acetyl-CoA + CO2 + NADPH + H+ (R00706, EC 1.2.1.18). Catalysed by malonate-semialdehyde dehydrogenase (acetylating) / methylmalonate-semialdehyde dehydrogenase: ALDH6A1.

## Reaction sequence 99 (genes listed for only part of it)
(1) L-Glutamyl-tRNA(Glu) <=> (S)-4-Amino-5-oxopentanoate. Reaction R04109.
(2) (S)-4-Amino-5-oxopentanoate <=> 5-Aminolevulinate. Reaction R02272.
(3) 5-Aminolevulinate <=> Porphobilinogen. Reaction R00036 (ALAD), as in step 2 of reaction sequence 19.
(4) Porphobilinogen <=> Hydroxymethylbilane. Reaction R00084 (HMBS), as in step 3 of reaction sequence 19.
(5) Hydroxymethylbilane <=> Uroporphyrinogen III. Reaction R03165 (UROS), as in step 4 of reaction sequence 19.
(6) Uroporphyrinogen III <=> Coproporphyrinogen III. Reaction R03197 (UROD), as in step 5 of reaction sequence 19.
(7) Coproporphyrinogen III <=> Coproporphyrin III. Coproporphyrinogen III + 3 Oxygen <=> Coproporphyrin III + 3 Hydrogen peroxide (R04178, EC 1.3.3.15). Catalysed by protoporphyrinogen/coproporphyrinogen III oxidase: PPOX.
(8) Coproporphyrin III <=> Fe-coproporphyrin III. Fe-coproporphyrin III + 2 H+ <=> Coproporphyrin III + Fe2+ (R11329, EC 4.99.1.9). Catalysed by protoporphyrin/coproporphyrin ferrochelatase: FECH.
(9) Fe-coproporphyrin III <=> Heme. Reaction R11522.

## Reaction sequence 100 (genes listed for only part of it)
(1) [Protein]-L-serine + UDP-N-acetyl-D-galactosamine <=> Tn antigen. UDP-N-acetyl-D-galactosamine + [Protein]-L-serine <=> UDP + Tn antigen (R05907, EC 2.4.1.41). Catalysed by polypeptide N-acetylgalactosaminyltransferase: GALNT4 (126034481), GALNT7 (126034986), GALNT15 (126037572), GALNT11 (126038038), GALNT5 (126038057), GALNT17 (126039945), GALNT9 (126041388), GALNT13 (126042342), GALNT3 (126045377), GALNT6 (126046720), GALNT18 (126046920), GALNT16 (126049373), GALNT10 (126051001), GALNT12 (126051224), GALNT1 (126051293), GALNT2 (126051751), GALNT14 (126052815), GALNTL6 (126052967).
(2) Tn antigen <=> Thomsen-Friedenreich antigen. UDP-D-galactose + Tn antigen <=> UDP + Thomsen-Friedenreich antigen (R05908, EC 2.4.1.122). Catalysed by glycoprotein-N-acetylgalactosamine 3-beta-galactosyltransferase: 126037400, C1GALT1 (126038026); C1GALT1-specific chaperone 1: C1GALT1C1 (126050209).
(3) Thomsen-Friedenreich antigen <=> (Gal)1 (GalNAc)1 (GlcNAc)1 (Ser/Thr)1. UDP-N-acetyl-D-glucosamine + Thomsen-Friedenreich antigen <=> UDP + G00025 (R05912, EC 2.4.1.102). Catalysed by beta-1,3-galactosyl-O-glycosyl-glycoprotein beta-1,6-N-acetylglucosaminyltransferase: GCNT1 (126036115); N-acetylglucosaminyltransferase 3, mucin type: GCNT3 (126044079); beta-1,6-N-acetylglucosaminyltransferase 4: GCNT4 (126036368).
(4) From the product of step 1: Tn antigen <=> (GalNAc)1 (GlcNAc)1 (Ser/Thr)1. Reaction R05909.
(5) (GalNAc)1 (GlcNAc)1 (Ser/Thr)1 <=> (GalNAc)1 (GlcNAc)2 (Ser/Thr)1. UDP-N-acetyl-D-glucosamine + G00028 <=> UDP + G00029 (R05915, EC 2.4.1.148). Catalysed by N-acetylglucosaminyltransferase 3, mucin type: GCNT3.
(6) From the product of step 1: Tn antigen <=> (GalNAc)1 (GlcNAc)1 (Ser/Thr)1. UDP-N-acetyl-D-glucosamine + Tn antigen <=> UDP + G00031 (R05910, EC 2.4.1.102). Catalysed by beta-1,3-galactosyl-O-glycosyl-glycoprotein beta-1,6-N-acetylglucosaminyltransferase: GCNT1.

## Reaction sequence 101 (genes listed for only part of it)
(1) L-Aspartate <=> Iminoaspartate. L-Aspartate + NAD+ <=> Iminoaspartate + NADH + H+ (R07410, EC 1.4.1.21). Catalysed by aspartate dehydrogenase: ASPDH (126034888). Alternatively: L-Aspartate + NADP+ <=> Iminoaspartate + NADPH + H+ (R07407, EC 1.4.1.21). Catalysed by aspartate dehydrogenase: ASPDH.
(2) Iminoaspartate <=> Quinolinate. Reaction R04292.
(3) Quinolinate <=> Nicotinate D-ribonucleotide. Reaction R03348 (QPRT), as in step 7 of reaction sequence 21.
(4) Nicotinate D-ribonucleotide <=> Deamino-NAD+. Reaction R03005 (NMNAT3, NMNAT1, NMNAT2), as in step 8 of reaction sequence 21.
(5) Deamino-NAD+ <=> NAD+. Reaction R00257 (NADSYN1), as in step 9 of reaction sequence 21.

## Reaction sequence 102 (genes listed for only part of it)
(1) Progesterone <=> 17alpha-Hydroxyprogesterone. Progesterone + [Reduced NADPH---hemoprotein reductase] + Oxygen <=> 17alpha-Hydroxyprogesterone + [Oxidized NADPH---hemoprotein reductase] + H2O (R02211, EC 1.14.14.19). Catalysed by steroid 17alpha-monooxygenase / 17alpha-hydroxyprogesterone deacetylase: CYP17A1.
(2) 17alpha-Hydroxyprogesterone <=> 11-Deoxycortisol. 17alpha-Hydroxyprogesterone + [Reduced NADPH---hemoprotein reductase] + Oxygen <=> 11-Deoxycortisol + [Oxidized NADPH---hemoprotein reductase] + H2O (R03326, EC 1.14.14.16). Catalysed by steroid 21-monooxygenase: CYP21A2 (126034835).
(3) 11-Deoxycortisol <=> Cortisol. Reaction R02843.
(4) Cortisol <=> Cortisone. Cortisol + NAD+ <=> Cortisone + NADH + H+ (R02834, EC 1.1.1.-). Catalysed by corticosteroid 11-beta-dehydrogenase isozyme 2: HSD11B2 (126041385). Alternatively: Cortisol + NADP+ <=> Cortisone + NADPH + H+ (R02836, EC 1.1.1.146). Catalysed by corticosteroid 11-beta-dehydrogenase isozyme 1: HSD11B1L (126041659), 126052092, 126052462.

## Reaction sequence 103
(1) Octanoyl-[acp] <=> [Lipoyl-carrier protein E2]-N6-octanoyl-L-lysine. Octanoyl-[acp] + Lipoyl-carrier protein E2 <=> [Lipoyl-carrier protein E2]-N6-octanoyl-L-lysine + Acyl-carrier protein (R12427, EC 2.3.1.181). Catalysed by lipoyltransferase 1: LIPT1.
(2) [Lipoyl-carrier protein E2]-N6-octanoyl-L-lysine <=> Enzyme N6-(dihydrolipoyl)lysine. [Lipoyl-carrier protein E2]-N6-octanoyl-L-lysine + [Fe-S] cluster scaffold protein carrying a [4Fe-4S]2+ cluster + 2 S-Adenosyl-L-methionine + 2 Reduced [2Fe-2S] ferredoxin + 8 H+ <=> Enzyme N6-(dihydrolipoyl)lysine + [Fe-S] cluster scaffold protein + 2 Hydrogen sulfide + 4 Fe2+ + 2 L-Methionine + 2 5'-Deoxyadenosine + 2 Oxidized [2Fe-2S] ferredoxin (R12423, EC 2.8.1.8). Catalysed by lipoyl synthase: LIAS.
(3) From the substrate of step 1: Octanoyl-[acp] <=> [Glycine cleavage system H]-N6-octanoyl-L-lysine. Reaction R12428 (LIPT2), as in step 1 of reaction sequence 77.
(4) [Glycine cleavage system H]-N6-octanoyl-L-lysine <=> Dihydrolipoylprotein. Reaction R12424 (LIAS), as in step 2 of reaction sequence 77.

## Reaction sequence 104 (genes listed for only part of it)
(1) Betaine <=> N,N-Dimethylglycine. Reaction R13016.
(2) N,N-Dimethylglycine <=> Sarcosine. Reaction R01565 (DMGDH), as in step 2 of reaction sequence 78.
(3) Sarcosine <=> Glycine. Sarcosine + H2O + Oxygen <=> Glycine + Formaldehyde + Hydrogen peroxide (R00610, EC 1.5.3.1). Catalysed by sarcosine oxidase / L-pipecolate oxidase: PIPOX (126039451).
(4) Glycine <=> L-Serine. Reaction R00945 (SHMT1, SHMT2), as in step 1 of reaction sequence 36.
(5) L-Serine <=> Pyruvate. L-Serine <=> Pyruvate + Ammonia (R00220, EC 4.3.1.17, 4.3.1.19). Catalysed by threonine dehydratase: 126042566; L-serine/L-threonine ammonia-lyase: SDSL (126040715).

## Reaction sequence 105 (genes listed for only part of it)
(1) Cholic acid <=> Choloyl-CoA. Reaction R02794.
(2) Choloyl-CoA <=> Taurocholate. Choloyl-CoA + Taurine <=> CoA + Taurocholate (R03720, EC 2.3.1.65). Catalysed by bile acid-CoA:amino acid N-acyltransferase: 126046987.
(3) From the product of step 1: Choloyl-CoA <=> Glycocholate. Choloyl-CoA + Glycine <=> CoA + Glycocholate (R03718, EC 2.3.1.65). Catalysed by bile acid-CoA:amino acid N-acyltransferase: 126046987.

## Reaction sequence 106 (genes listed for only part of it)
(1) Phosphatidate <=> CDP-diacylglycerol. CTP + Phosphatidate <=> Diphosphate + CDP-diacylglycerol (R01799, EC 2.7.7.41). Catalysed by phosphatidate cytidylyltransferase: CDS1 (126044873), CDS2 (126051661).
(2) CDP-diacylglycerol <=> Phosphatidylserine. Reaction R01800.
(3) Phosphatidylserine <=> Phosphatidylethanolamine. Phosphatidylserine <=> Phosphatidylethanolamine + CO2 (R02055, EC 4.1.1.65). Catalysed by phosphatidylserine decarboxylase: PISD (126040512).

## Further reactions
  Obtusifoliol <=> 4alpha-Methyl-5alpha-ergosta-8,14,24(28)-trien-3beta-ol. Obtusifoliol + 3 [Reduced NADPH---hemoprotein reductase] + 3 Oxygen <=> 4alpha-Methyl-5alpha-ergosta-8,14,24(28)-trien-3beta-ol + Formate + 3 [Oxidized NADPH---hemoprotein reductase] + 4 H2O (R05731, EC 1.14.14.154). Catalysed by sterol 14alpha-demethylase: CYP51A1.
  4alpha-Methylfecosterol <=> 24-Methylenelophenol (R07484, EC 5.3.3.5). Catalysed by cholestenol Delta-isomerase: EBP.

The pathway described above: Metabolic pathways - Astur gentilis (Northern goshawk)
KEGG pathway agen01100
